Pathway: Metabolic pathways - Cellvibrio sp. KY-YJ-3 (part 6 of 7)
KEGG pathway cek01100
Organism: Cellvibrio sp. KY-YJ-3 (Prokaryotes > Bacteria > other Gammaproteobacteria > Cellvibrio)
Projected from a reference pathway through KEGG orthologs, so not all of it need apply to this organism.

Further reactions
* Xanthosine <=> Xanthine. Xanthosine + Orthophosphate <=> Xanthine + alpha-D-Ribose 1-phosphate (R02297, EC 2.4.2.1). Catalysed by purine/pyrimidine-nucleoside phosphorylase: D0B88_13805.
* dGTP <=> dGMP. dGTP + H2O <=> dGMP + Diphosphate (R01855, EC 3.6.1.-). Catalysed by XTP/dITP diphosphohydrolase: D0B88_03370.
* dGTP <=> Deoxyguanosine. dGTP + H2O <=> Deoxyguanosine + Triphosphate (R01856, EC 3.1.5.1). Catalysed by dGTPase: D0B88_08840.
* Deoxyguanosine <=> dGMP. dGMP + H2O <=> Deoxyguanosine + Orthophosphate (R01968, EC 3.1.3.5). Catalysed by 5'-nucleotidase: D0B88_13705.
* Dihydrofolate <=> Folate. Dihydrofolate + NAD+ <=> Folate + NADH + H+ (R02235, EC 1.5.1.3). Catalysed by dihydrofolate reductase: D0B88_02085.
* Folate <=> Tetrahydrofolate. Tetrahydrofolate + 2 NAD+ <=> Folate + 2 NADH + 2 H+ (R00937, EC 1.5.1.3). Catalysed by dihydrofolate reductase: D0B88_02085.
* Tetrahydrofolate <=> 10-Formyltetrahydrofolate. 10-Formyltetrahydrofolate + H2O <=> Formate + Tetrahydrofolate (R00944, EC 3.5.1.10). Catalysed by formyltetrahydrofolate deformylase: purU (D0B88_11120).
* Folinic acid <=> 5,10-Methenyltetrahydrofolate. ATP + Folinic acid + H+ <=> ADP + Orthophosphate + 5,10-Methenyltetrahydrofolate (R02301, EC 6.3.3.2). Catalysed by 5-formyltetrahydrofolate cyclo-ligase: D0B88_05460.
* Tetrahydrofolate <=> 10-Formyltetrahydrofolate. L-Methionyl-tRNA + 10-Formyltetrahydrofolate <=> Tetrahydrofolate + N-Formylmethionyl-tRNA (R03940, EC 2.1.2.9). Catalysed by methionyl-tRNA formyltransferase: D0B88_04980.
* Tetrahydrofolate <=> 5,10-Methenyltetrahydrofolate. 5'-Phosphoribosylglycinamide + 5,10-Methenyltetrahydrofolate + H2O <=> 5'-Phosphoribosyl-N-formylglycinamide + Tetrahydrofolate (R04326, EC 2.1.2.2). Catalysed by phosphoribosylglycinamide formyltransferase 1: D0B88_15605.
* Folate <=> Tetrahydrofolate. Tetrahydrofolate + 2 NADP+ <=> Folate + 2 NADPH + 2 H+ (R00940, EC 1.5.1.3). Catalysed by dihydrofolate reductase: D0B88_02085.
* Dihydrofolate <=> Folate. Dihydrofolate + NADP+ <=> Folate + NADPH + H+ (R02236, EC 1.5.1.3). Catalysed by dihydrofolate reductase: D0B88_02085.
* Thiosulfate <=> Sulfite. Thiosulfate + Cyanide ion <=> Sulfite + Thiocyanate (R01931, EC 2.8.1.1). Catalysed by thiosulfate/3-mercaptopyruvate sulfurtransferase: D0B88_00420, D0B88_08720; thiosulfate sulfurtransferase: D0B88_09880.
* P1,P4-Bis(5'-adenosyl)tetraphosphate <=> ADP. P1,P4-Bis(5'-adenosyl)tetraphosphate + H2O <=> 2 ADP (R00125, EC 3.6.1.41). Catalysed by bis(5'-nucleosyl)-tetraphosphatase (symmetrical): D0B88_07245.
* AMP <=> Adenine. AMP + H2O <=> Adenine + D-Ribose 5-phosphate (R00182, EC 3.2.2.4). Catalysed by pyrimidine/purine-5'-nucleotide nucleosidase: D0B88_09985.
* Adenosine <=> Adenine. Adenosine + Orthophosphate <=> Adenine + alpha-D-Ribose 1-phosphate (R01561, EC 2.4.2.1). Catalysed by purine-nucleoside/S-methyl-5'-thioadenosine phosphorylase / adenosine deaminase: pgeF; purine/pyrimidine-nucleoside phosphorylase: D0B88_13805.
* ATP <=> AMP. ATP + H2O <=> AMP + Diphosphate (R00087, EC 3.6.1.9). Catalysed by nucleoside triphosphate diphosphatase: D0B88_16770.
* ATP <=> 3',5'-Cyclic AMP. ATP <=> 3',5'-Cyclic AMP + Diphosphate (R00089, EC 4.6.1.1). Catalysed by adenylate cyclase: D0B88_00710, D0B88_10425, D0B88_15510; adenylate cyclase, class 1: D0B88_05650.
* 3',5'-Cyclic AMP <=> AMP. 3',5'-Cyclic AMP + H2O <=> AMP (R00191, EC 3.1.4.53). Catalysed by 3',5'-cyclic-AMP phosphodiesterase: D0B88_09580.
* dATP <=> dADP. dATP + Pyruvate <=> dADP + Phosphoenolpyruvate (R01138, EC 2.7.1.40). Catalysed by pyruvate kinase: pyk.
* dADP <=> dAMP. ATP + dAMP <=> ADP + dADP (R01547, EC 2.7.4.3). Catalysed by adenylate kinase: D0B88_11395.
* dAMP <=> Deoxyadenosine. dAMP + H2O <=> Deoxyadenosine + Orthophosphate (R02088, EC 3.1.3.5). Catalysed by 5'-nucleotidase: D0B88_13705.
* Deoxyadenosine <=> Deoxyinosine. Deoxyadenosine + H2O <=> Deoxyinosine + Ammonia (R02556, EC 3.5.4.4). Catalysed by adenosine deaminase: D0B88_01655.
* Cob(I)yrinate a,c diamide <=> Adenosyl cobyrinate a,c diamide. Cob(I)yrinate a,c diamide + ATP <=> Adenosyl cobyrinate a,c diamide + Triphosphate (R05220, EC 2.5.1.17). Catalysed by cob(I)alamin adenosyltransferase: cobO.
* Hypoxanthine <=> Adenine. Adenine + H2O <=> Hypoxanthine + Ammonia (R01244, EC 3.5.4.2). Catalysed by adenine deaminase: add (D0B88_01550), D0B88_01585.
* Dimethylallyl diphosphate <=> tRNA containing 6-isopentenyladenosine. Dimethylallyl diphosphate + tRNA adenine <=> Diphosphate + tRNA containing 6-isopentenyladenosine (R01122, EC 2.5.1.75). Catalysed by tRNA dimethylallyltransferase: miaA (D0B88_06965).
* 3-Methyl-2-oxobutanoic acid <=> L-Valine. L-Valine + Pyruvate <=> 3-Methyl-2-oxobutanoic acid + L-Alanine (R01215, EC 2.6.1.66). Catalysed by valine--pyruvate aminotransferase: D0B88_10985; alanine-synthesizing transaminase: D0B88_10845.
* alpha-D-Glucose <=> D-Fructose (R00878, EC 5.3.1.5). Catalysed by xylose isomerase: xylA (D0B88_07070).
* D-Fructose <=> D-Fructose 6-phosphate. ATP + D-Fructose <=> ADP + D-Fructose 6-phosphate (R00760, EC 2.7.1.4). Catalysed by fructokinase: D0B88_09195, D0B88_09675.
* D-Fructose 1-phosphate <=> Glycerone phosphate. D-Fructose 1-phosphate <=> Glycerone phosphate + D-Glyceraldehyde (R02568, EC 4.1.2.13). Catalysed by fructose-bisphosphate aldolase, class II: D0B88_04740, D0B88_10360.
* alpha-D-Glucose <=> beta-D-Glucose (R01602, EC 5.1.3.3). Catalysed by aldose 1-epimerase: D0B88_18585.
* beta-D-Glucose <=> beta-D-Glucose 6-phosphate. ATP + beta-D-Glucose <=> ADP + beta-D-Glucose 6-phosphate (R01600, EC 2.7.1.2). Catalysed by glucokinase: glk.
* alpha-D-Glucose <=> Dextrin. Dextrin + H2O <=> D-Glucose + Dextrin (R01791, EC 3.2.1.3). Catalysed by glucoamylase: D0B88_00755.
* CTP <=> CMP. CTP + H2O <=> CMP + Diphosphate (R00515, EC 3.6.1.9, 3.6.1.-). Catalysed by nucleoside triphosphate diphosphatase: D0B88_16770; nucleoside triphosphate pyrophosphatase: D0B88_08520.
* CMP <=> Cytosine. CMP + H2O <=> Cytosine + D-Ribose 5-phosphate (R00510, EC 3.2.2.10). Catalysed by pyrimidine/purine-5'-nucleotide nucleosidase: D0B88_09985.
* CMP <=> Cytidine. CMP + H2O <=> Cytidine + Orthophosphate (R00511, EC 3.1.3.5). Catalysed by 5'-nucleotidase: D0B88_13705.
* Cytidine <=> Cytosine. Cytidine + Orthophosphate <=> Cytosine + alpha-D-Ribose 1-phosphate (R02296, EC 2.4.2.2). Catalysed by purine/pyrimidine-nucleoside phosphorylase: D0B88_13805.
* CDP <=> CMP. ATP + CMP <=> ADP + CDP (R00512, EC 2.7.4.25). Catalysed by CMP/dCMP kinase: D0B88_12700.
* dCTP <=> dUTP. dCTP + H2O <=> dUTP + Ammonia (R02325, EC 3.5.4.13). Catalysed by dCTP deaminase: D0B88_15625.
* dUDP <=> dUMP. ATP + dUMP <=> ADP + dUDP (R02098, EC 2.7.4.9). Catalysed by dTMP kinase: D0B88_13930.
* Glutaconyl-1-CoA <=> Crotonoyl-CoA. Glutaconyl-1-CoA <=> Crotonoyl-CoA + CO2 (R03028, EC 1.3.8.6, 7.2.4.5). Catalysed by carboxybiotin decarboxylase: D0B88_17440.
* D-Serine <=> Pyruvate. D-Serine <=> Pyruvate + Ammonia (R00221, EC 4.3.1.18). Catalysed by D-serine dehydratase: D0B88_02195.
* L-Serine <=> 5,10-Methylenetetrahydromethanopterin. L-Serine + 5,6,7,8-Tetrahydromethanopterin <=> 5,10-Methylenetetrahydromethanopterin + Glycine + H2O (R09099, EC 2.1.2.1). Catalysed by glycine hydroxymethyltransferase: D0B88_17250.
* Chitin <=> N-Acetyl-D-glucosamine. Chitin + H2O <=> N-Acetyl-D-glucosamine + Chitin (R01206, EC 3.2.1.14). Catalysed by chitinase: D0B88_08620, D0B88_16865.
* N-Acetyl-D-glucosamine <=> N-Acetyl-alpha-D-glucosamine 1-phosphate. N-Acetyl-D-glucosamine + ATP <=> N-Acetyl-alpha-D-glucosamine 1-phosphate + ADP (R08968, EC 2.7.1.162, 2.7.1.-). Catalysed by N-acetylmuramate 1-kinase: D0B88_07215.
* Chitin <=> Chitobiose. Chitin + H2O <=> Chitobiose + Chitin (R02334, EC 3.2.1.14). Catalysed by chitinase: D0B88_08620, D0B88_16865.
* Chitobiose <=> N-Acetyl-D-glucosamine. Chitobiose + H2O <=> 2 N-Acetyl-D-glucosamine (R00022, EC 3.2.1.52). Catalysed by hexosaminidase: D0B88_02170, D0B88_05450.
* Uroporphyrinogen I <=> Coproporphyrinogen I. Uroporphyrinogen I <=> Coproporphyrinogen I + 4 CO2 (R04972, EC 4.1.1.37). Catalysed by uroporphyrinogen decarboxylase: D0B88_06830.
* Heme <=> Heme O. Heme + H2O + trans,trans-Farnesyl diphosphate <=> Heme O + Diphosphate (R07411, EC 2.5.1.141). Catalysed by heme o synthase: D0B88_07295.
* Heme O <=> Heme A. Heme O + H2O + 2 Acceptor <=> Heme A + 2 Reduced acceptor (R07412, EC 1.17.99.9). Catalysed by heme a synthase: D0B88_07290.
* Hydroxyproline <=> L-1-Pyrroline-3-hydroxy-5-carboxylate. Hydroxyproline + NAD+ <=> L-1-Pyrroline-3-hydroxy-5-carboxylate + NADH + H+ (R03291, EC 1.5.1.2). Catalysed by pyrroline-5-carboxylate reductase: D0B88_03440.
* Hydroxyproline <=> L-1-Pyrroline-3-hydroxy-5-carboxylate. Hydroxyproline + NADP+ <=> L-1-Pyrroline-3-hydroxy-5-carboxylate + NADPH + H+ (R03293, EC 1.5.1.2). Catalysed by pyrroline-5-carboxylate reductase: D0B88_03440.
* alpha-D-Ribose 1-phosphate <=> D-Ribose 5-phosphate (R01057, EC 5.4.2.2). Catalysed by phosphoglucomutase: D0B88_13470; phosphomannomutase / phosphoglucomutase: D0B88_03325.
* UMP <=> UTP. UTP + H2O <=> UMP + Diphosphate (R00662, EC 3.6.1.9, 3.6.1.-). Catalysed by nucleoside triphosphate diphosphatase: D0B88_16770; nucleoside triphosphate pyrophosphatase: D0B88_08520; UTP pyrophosphatase: D0B88_17325.
* UMP <=> Uridine. UMP + H2O <=> Uridine + Orthophosphate (R00963, EC 3.1.3.5). Catalysed by 5'-nucleotidase: D0B88_13705.
* UMP <=> Uracil. UMP + H2O <=> Uracil + D-Ribose 5-phosphate (R12955, EC 3.2.2.10). Catalysed by pyrimidine/purine-5'-nucleotide nucleosidase: D0B88_09985.
* Thiamin diphosphate <=> Thiamin monophosphate. Thiamin diphosphate + H2O <=> Thiamin monophosphate + Orthophosphate (R00615, EC 3.6.1.-). Catalysed by ribosome biogenesis GTPase / thiamine phosphate phosphatase: rsgA.
* Thiamin diphosphate <=> Thiamin triphosphate. Thiamin diphosphate + ADP <=> Thiamin triphosphate + AMP (R11319, EC 2.7.4.3). Catalysed by adenylate kinase: D0B88_11395.
* Inositol 1-phosphate <=> myo-Inositol. Inositol 1-phosphate + H2O <=> myo-Inositol + Orthophosphate (R01185, EC 3.1.3.25). Catalysed by myo-inositol-1(or 4)-monophosphatase: D0B88_15460.
* Menaquinone <=> Menaquinol. Menaquinone + H+ + NADH <=> Menaquinol + NAD+ (R02964, EC 1.6.5.2). Catalysed by NAD(P)H dehydrogenase (quinone): D0B88_10965; NAD(P)H dehydrogenase (quinone): D0B88_00130.
* 2-Polyprenyl-6-methoxy-1,4-benzoquinone <=> 2-Polyprenyl-3-methyl-6-methoxy-1,4-benzoquinone. 2-Polyprenyl-6-methoxy-1,4-benzoquinone + S-Adenosyl-L-methionine <=> 2-Polyprenyl-3-methyl-6-methoxy-1,4-benzoquinone + S-Adenosyl-L-homocysteine (R08774). Catalysed by demethylmenaquinone methyltransferase / 2-methoxy-6-polyprenyl-1,4-benzoquinol methylase: ubiE.
* 2-Polyprenyl-3-methyl-6-methoxy-1,4-benzoquinone <=> 2-Polyprenyl-3-methyl-5-hydroxy-6-methoxy-1,4-benzoquinone. 2-Polyprenyl-3-methyl-6-methoxy-1,4-benzoquinone + Reduced acceptor + Oxygen <=> 2-Polyprenyl-3-methyl-5-hydroxy-6-methoxy-1,4-benzoquinone + Acceptor + H2O (R08775, EC 1.14.13.-). Catalysed by 3-demethoxyubiquinol 3-hydroxylase: coq7.
* Links Ubiquinol and Ubiquinone. 2 Ubiquinol + Oxygen + 4 H+ <=> 2 Ubiquinone + 2 H2O + 4 H+ (R11325, EC 7.1.1.7). Catalysed by cytochrome bd ubiquinol oxidase subunit I: D0B88_01325; cytochrome bd ubiquinol oxidase subunit II: D0B88_01330.
* meso-2,6-Diaminoheptanedioate <=> UDP-N-acetylmuramoyl-L-alanyl-gamma-D-glutamyl-meso-2,6-diaminopimelate. ATP + UDP-N-acetylmuramoyl-L-alanyl-D-glutamate + meso-2,6-Diaminoheptanedioate <=> ADP + Orthophosphate + UDP-N-acetylmuramoyl-L-alanyl-gamma-D-glutamyl-meso-2,6-diaminopimelate (R02788, EC 6.3.2.13). Catalysed by UDP-N-acetylmuramoyl-L-alanyl-D-glutamate--2,6-diaminopimelate ligase: D0B88_07750.
* UDP-N-acetylmuramoyl-L-alanyl-gamma-D-glutamyl-meso-2,6-diaminopimelate <=> UDP-N-acetylmuramoyl-L-alanyl-D-glutamyl-6-carboxy-L-lysyl-D-alanyl-D-alanine. ATP + UDP-N-acetylmuramoyl-L-alanyl-gamma-D-glutamyl-meso-2,6-diaminopimelate + D-Alanyl-D-alanine <=> ADP + Orthophosphate + UDP-N-acetylmuramoyl-L-alanyl-D-glutamyl-6-carboxy-L-lysyl-D-alanyl-D-alanine (R04617, EC 6.3.2.10). Catalysed by UDP-N-acetylmuramoyl-tripeptide--D-alanyl-D-alanine ligase: D0B88_07755.
* UDP-N-acetylmuramoyl-L-alanyl-D-glutamyl-6-carboxy-L-lysyl-D-alanyl-D-alanine <=> Undecaprenyl-diphospho-N-acetylmuramoyl-L-alanyl-D-glutamyl-meso-2,6-diaminopimeloyl-D-alanyl-D-alanine. UDP-N-acetylmuramoyl-L-alanyl-D-glutamyl-6-carboxy-L-lysyl-D-alanyl-D-alanine + di-trans,poly-cis-Undecaprenyl phosphate <=> UMP + Undecaprenyl-diphospho-N-acetylmuramoyl-L-alanyl-D-glutamyl-meso-2,6-diaminopimeloyl-D-alanyl-D-alanine (R05630, EC 2.7.8.13). Catalysed by phospho-N-acetylmuramoyl-pentapeptide-transferase: D0B88_07760.
* Undecaprenyl-diphospho-N-acetylmuramoyl-L-alanyl-D-glutamyl-meso-2,6-diaminopimeloyl-D-alanyl-D-alanine <=> Undecaprenyl-diphospho-N-acetylmuramoyl-(N-acetylglucosamine)-L-alanyl-D-glutamyl-meso-2,6-diaminopimeloyl-D-alanyl-D-alanine. Undecaprenyl-diphospho-N-acetylmuramoyl-L-alanyl-D-glutamyl-meso-2,6-diaminopimeloyl-D-alanyl-D-alanine + UDP-N-acetyl-alpha-D-glucosamine <=> Undecaprenyl-diphospho-N-acetylmuramoyl-(N-acetylglucosamine)-L-alanyl-D-glutamyl-meso-2,6-diaminopimeloyl-D-alanyl-D-alanine + UDP (R05032, EC 2.4.1.227). Catalysed by UDP-N-acetylglucosamine--N-acetylmuramyl-(pentapeptide) pyrophosphoryl-undecaprenol N-acetylglucosamine transferase: murG (D0B88_07775).
* UDP-glucose <=> D-Glucose 1-phosphate. UDP-glucose + H2O <=> UMP + D-Glucose 1-phosphate (R00287, EC 3.6.1.9). Catalysed by nucleoside triphosphate diphosphatase: D0B88_16770.
* Sucrose <=> D-Glucose + D-Fructose. Sucrose + H2O <=> D-Fructose + D-Glucose (R00801, EC 3.2.1.20, 3.2.1.26). Catalysed by alpha-glucosidase: D0B88_00750, D0B88_13310, D0B88_18570, D0B88_18645, D0B88_18665; beta-fructofuranosidase: D0B88_09190.
* Sucrose <=> D-Fructose. Sucrose + Amylose <=> D-Fructose + Amylose (R01823, EC 2.4.1.4). Catalysed by amylosucrase: D0B88_18605.
* alpha,alpha-Trehalose <=> D-Glucose. alpha,alpha-Trehalose + H2O <=> 2 D-Glucose (R00010, EC 3.2.1.28). Catalysed by alpha,alpha-trehalase: treA (D0B88_16665).
* Cellulose <=> Cellobiose. Cellulose + H2O <=> Cellulose + Cellobiose (R02886, EC 3.2.1.91). Catalysed by cellulose 1,4-beta-cellobiosidase: D0B88_11005.
* Cellobiose <=> D-Glucose. Cellobiose + H2O <=> 2 D-Glucose (R00306, EC 3.2.1.21). Catalysed by beta-glucosidase: D0B88_04880, D0B88_05370, D0B88_11995.
* Cellulose <=> Cellodextrin. Cellulose + H2O <=> Cellulose + Cellodextrin (R11307, EC 3.2.1.4). Catalysed by endoglucanase: D0B88_02620, D0B88_03990, D0B88_04225, D0B88_05735, D0B88_05780, D0B88_10195, D0B88_10210, D0B88_11000, D0B88_13105, D0B88_13285, D0B88_15585, D0B88_17280, D0B88_18165.
* Cellodextrin <=> Cellobiose. Cellodextrin + (n-2) H2O <=> (n-2) D-Glucose + Cellobiose (R02887, EC 3.2.1.21). Catalysed by beta-glucosidase: D0B88_04880, D0B88_05370, D0B88_11995.
* Cellodextrin <=> Cellobiose (R11308, EC 3.2.1.4, 3.2.1.91). Catalysed by endoglucanase: D0B88_02620, D0B88_03990, D0B88_04225, D0B88_05735, D0B88_05780, D0B88_10195, D0B88_10210, D0B88_11000, D0B88_13105, D0B88_13285, D0B88_15585, D0B88_17280, D0B88_18165; cellulose 1,4-beta-cellobiosidase: D0B88_11005.
* beta-D-Glucoside <=> D-Glucose. beta-D-Glucoside + H2O <=> D-Glucose + ROH (R03527, EC 3.2.1.21). Catalysed by beta-glucosidase: D0B88_04880, D0B88_05370, D0B88_11995.
* 5-Dehydro-4-deoxy-D-glucarate <=> 2,5-Dioxopentanoate. 5-Dehydro-4-deoxy-D-glucarate <=> 2,5-Dioxopentanoate + H2O + CO2 (R02279, EC 4.2.1.41). Catalysed by 5-dehydro-4-deoxyglucarate dehydratase: kdgD (D0B88_00025).
* L-Arabinonate <=> 2-Dehydro-3-deoxy-L-arabinonate. L-Arabinonate <=> 2-Dehydro-3-deoxy-L-arabinonate + H2O (R02522, EC 4.2.1.25). Catalysed by L-arabonate dehydrase: D0B88_18770.
* L-Arabinose <=> L-Ribulose (R01761, EC 5.3.1.4). Catalysed by L-arabinose isomerase: D0B88_18745.
* O-Succinyl-L-homoserine <=> L-Homocysteine. O-Succinyl-L-homoserine + Hydrogen sulfide <=> L-Homocysteine + Succinate (R01288, EC 2.5.1.-). Catalysed by O-succinylhomoserine sulfhydrylase: D0B88_14715.
* (Indol-3-yl)acetamide <=> Indole-3-acetate. (Indol-3-yl)acetamide + H2O <=> Indole-3-acetate + Ammonia (R03096, EC 3.5.1.4). Catalysed by amidase: D0B88_01605.
* 3-Hydroxyanthranilate <=> Cinnavalininate. 2 3-Hydroxyanthranilate + 4 Oxygen <=> Cinnavalininate + 2 Superoxide + 2 Hydrogen peroxide + 2 H+ (R02670, EC 1.11.1.21, 1.11.1.6). Catalysed by catalase: D0B88_16850, D0B88_18270; catalase-peroxidase: katG.
* Nicotinate D-ribonucleotide <=> Deamino-NAD+. Deamino-NAD+ + H2O <=> AMP + Nicotinate D-ribonucleotide (R03004, EC 3.6.1.22, 3.6.1.9). Catalysed by NAD+ diphosphatase: D0B88_13135; nucleoside triphosphate diphosphatase: D0B88_16770.
* Nicotinate D-ribonucleotide <=> Nicotinate D-ribonucleoside. Nicotinate D-ribonucleotide + H2O <=> Nicotinate D-ribonucleoside + Orthophosphate (R03346, EC 3.1.3.5). Catalysed by 5'-nucleotidase: D0B88_13705.
* NAD+ <=> NADP+. ATP + NAD+ <=> ADP + NADP+ (R00104, EC 2.7.1.23). Catalysed by NAD+ kinase: D0B88_15015.
* NAD+ <=> NADP+. NADPH + NAD+ <=> NADP+ + NADH (R00112, EC 1.6.1.1). Catalysed by NAD(P) transhydrogenase: D0B88_14645.
* NAD+ <=> NADP+. NADPH + NAD+ + H+ <=> NADP+ + NADH + H+ (R13176, EC 7.1.1.1). Catalysed by proton-translocating NAD(P)+ transhydrogenase subunit alpha: D0B88_04810, D0B88_04815; proton-translocating NAD(P)+ transhydrogenase subunit beta: D0B88_04805.
* dGDP <=> dGTP. dGTP + Pyruvate <=> dGDP + Phosphoenolpyruvate (R01858, EC 2.7.1.40). Catalysed by pyruvate kinase: pyk.
* dGDP <=> dGMP. ATP + dGMP <=> ADP + dGDP (R02090, EC 2.7.4.8). Catalysed by guanylate kinase: D0B88_05015.
* dCDP <=> dCMP. ATP + dCMP <=> ADP + dCDP (R01665, EC 2.7.4.25). Catalysed by CMP/dCMP kinase: D0B88_12700.
* 1,4-beta-D-Mannan <=> D-Mannose. 1,4-beta-D-Mannan + (n-1) H2O <=> n D-Mannose (R01332, EC 3.2.1.78). Catalysed by mannan endo-1,4-beta-mannosidase: D0B88_02480, D0B88_05425, D0B88_05675, D0B88_10935, D0B88_17495; mannan endo-1,4-beta-mannosidase: D0B88_02290.
* L-Alanine <=> Pyruvate. L-Alanine + NAD+ + H2O <=> Pyruvate + Ammonia + NADH + H+ (R00396, EC 1.4.1.1). Catalysed by alanine dehydrogenase: ald (D0B88_11825).
* L-Alanine <=> D-Alanine (R00401, EC 5.1.1.1). Catalysed by alanine racemase: alr (D0B88_01040).
* 4-Guanidinobutanamide <=> 4-Guanidinobutanoate. 4-Guanidinobutanamide + H2O <=> 4-Guanidinobutanoate + Ammonia (R03180, EC 3.5.1.4). Catalysed by amidase: D0B88_01605.
* Indole <=> L-Tryptophan. L-Serine + Indole <=> L-Tryptophan + H2O (R00674, EC 4.2.1.20). Catalysed by tryptophan synthase alpha chain: D0B88_14745; tryptophan synthase beta chain: trpB.
* Pyridoxal phosphate <=> Pyridoxamine phosphate. Pyridoxamine phosphate + H2O + Oxygen <=> Pyridoxal phosphate + Ammonia + Hydrogen peroxide (R00277, EC 1.4.3.5). Catalysed by pyridoxamine 5'-phosphate oxidase: pdxH.
* D-Gluconic acid <=> D-Glucono-1,5-lactone. D-Glucono-1,5-lactone + H2O <=> D-Gluconic acid (R01519, EC 3.1.1.17). Catalysed by gluconolactonase: D0B88_02230, D0B88_11745, D0B88_13090.
* D-Glucono-1,5-lactone <=> D-Glucose. D-Glucose + Ubiquinone <=> D-Glucono-1,5-lactone + Ubiquinol (R06620, EC 1.1.5.2). Catalysed by quinoprotein glucose dehydrogenase: D0B88_13365.
* D-Gluconic acid <=> 6-Phospho-D-gluconate. ATP + D-Gluconic acid <=> ADP + 6-Phospho-D-gluconate (R01737, EC 2.7.1.12). Catalysed by gluconokinase: D0B88_07175.
* 2-Dehydro-3-deoxy-D-gluconate <=> (4S)-4,6-Dihydroxy-2,5-dioxohexanoate. 2-Dehydro-3-deoxy-D-gluconate + NAD+ <=> (4S)-4,6-Dihydroxy-2,5-dioxohexanoate + NADH + H+ (R01542, EC 1.1.1.127). Catalysed by 2-dehydro-3-deoxy-D-gluconate 5-dehydrogenase: D0B88_11700.
* O-Phospho-L-serine <=> L-Cysteine. O-Phospho-L-serine + Hydrogen sulfide <=> L-Cysteine + Orthophosphate (R07274, EC 2.5.1.47). Catalysed by cysteine synthase: cysK.
* Thymine <=> Thymidine. Thymidine + Orthophosphate <=> Thymine + 2-Deoxy-D-ribose 1-phosphate (R01570, EC 2.4.2.2). Catalysed by purine/pyrimidine-nucleoside phosphorylase: D0B88_13805.
* dTTP <=> dTMP. dTTP + H2O <=> dTMP + Diphosphate (R11323, EC 3.6.1.9, 3.6.1.-). Catalysed by nucleoside triphosphate diphosphatase: D0B88_16770; nucleoside triphosphate pyrophosphatase: D0B88_08520.
* dTMP <=> Thymine. dTMP + H2O <=> Thymine + 2-Deoxy-D-ribose 1-phosphate (R12956, EC 3.2.2.10). Catalysed by pyrimidine/purine-5'-nucleotide nucleosidase: D0B88_09985.
* Thymidine <=> dTMP. dTMP + H2O <=> Thymidine + Orthophosphate (R01569, EC 3.1.3.5). Catalysed by 5'-nucleotidase: D0B88_13705.
* 7,8-Diaminononanoate <=> 8-Amino-7-(carboxyamino)nonanoate. 7,8-Diaminononanoate + CO2 <=> 8-Amino-7-(carboxyamino)nonanoate (R12933, EC 6.3.3.3). Catalysed by dethiobiotin synthetase: bioD.
* 3-Hydroxypimeloyl-CoA <=> 3-Oxopimeloyl-CoA. 3-Hydroxypimeloyl-CoA + NAD+ <=> 3-Oxopimeloyl-CoA + NADH + H+ (R05305, EC 1.1.1.35). Catalysed by 3-hydroxyacyl-CoA dehydrogenase / enoyl-CoA hydratase / 3-hydroxybutyryl-CoA epimerase / enoyl-CoA isomerase: fadB.
* 3-Oxopimeloyl-CoA <=> Glutaryl-CoA. 3-Oxopimeloyl-CoA + CoA <=> Glutaryl-CoA + Acetyl-CoA (R05586, EC 2.3.1.16). Catalysed by acetyl-CoA acyltransferase: fadA.
* Biotin <=> Biotinyl-5'-AMP. ATP + Biotin <=> Diphosphate + Biotinyl-5'-AMP (R01074, EC 6.3.4.15). Catalysed by BirA family transcriptional regulator, biotin operon repressor / biotin---[acetyl-CoA-carboxylase] ligase: birA (D0B88_01035).
* Biotinyl-5'-AMP <=> Holo-[carboxylase]. Biotinyl-5'-AMP + Apo-[carboxylase] <=> AMP + Holo-[carboxylase] (R05145, EC 6.3.4.15). Catalysed by BirA family transcriptional regulator, biotin operon repressor / biotin---[acetyl-CoA-carboxylase] ligase: birA.
* Allantoate <=> (S)-Ureidoglycine. Allantoate + H2O <=> (S)-Ureidoglycine + Ammonia + CO2 (R02423, EC 3.5.3.9). Catalysed by allantoate deiminase: D0B88_01580.
* Urea <=> Urea-1-carboxylate. ATP + Urea + HCO3- <=> ADP + Orthophosphate + Urea-1-carboxylate (R00774, EC 6.3.4.6). Catalysed by urea/guanidine carboxylase: uca (D0B88_07885), uca (D0B88_08825).
* Urea-1-carboxylate <=> CO2. Urea-1-carboxylate + H2O <=> 2 CO2 + 2 Ammonia (R00005, EC 3.5.1.54). Catalysed by allophanate hydrolase: atzF (D0B88_08830).
* HCO3- <=> CO2. HCO3- + H+ <=> CO2 + H2O (R10092, EC 4.2.1.1). Catalysed by carbonic anhydrase: D0B88_16945; carbonic anhydrase: D0B88_07650.
* (S)-Ureidoglycine <=> Glycine. (S)-Ureidoglycine + Glyoxylate <=> Glycine + Oxalureate (R10908, EC 2.6.1.112). Catalysed by (S)-ureidoglycine---glyoxylate transaminase: D0B88_01590.
* Starch <=> alpha-D-Glucose. Starch + H2O <=> D-Glucose + Starch (R01790, EC 3.2.1.3). Catalysed by glucoamylase: D0B88_00755.
* Starch <=> Dextrin. Starch <=> Dextrin + Maltose (R02112, EC 3.2.1.1). Catalysed by alpha-amylase: D0B88_04235, D0B88_16605.
* Starch <=> Cyclomaltodextrin (R11260, EC 2.4.1.19). Catalysed by cyclomaltodextrin glucanotransferase: D0B88_10615.
* Maltodextrin <=> Maltose. Maltodextrin + H2O <=> Maltose (R11262, EC 3.2.1.1). Catalysed by alpha-amylase: D0B88_04235, D0B88_16605.
* Maltose <=> D-Glucose. Maltose + H2O <=> 2 D-Glucose (R00028, EC 3.2.1.20). Catalysed by alpha-glucosidase: D0B88_00750, D0B88_13310, D0B88_18570, D0B88_18645, D0B88_18665.
* Maltose <=> D-Glucose. Amylose + n D-Glucose <=> n Maltose (R05196, EC 2.4.1.25). Catalysed by 4-alpha-glucanotransferase: malQ.
* S-Adenosyl-L-homocysteine <=> S-Inosyl-L-homocysteine. S-Adenosyl-L-homocysteine + H2O <=> S-Inosyl-L-homocysteine + Ammonia (R00193, EC 3.5.4.28). Catalysed by 5-methylthioadenosine/S-adenosylhomocysteine deaminase: D0B88_12660.
* 7,8-Dihydrobiopterin <=> Biopterin. 7,8-Dihydrobiopterin + NADP+ <=> Biopterin + NADPH + H+ (R12644, EC 1.5.1.33). Catalysed by pteridine reductase: D0B88_19070.
* Tetrahydrobiopterin <=> Biopterin. Tetrahydrobiopterin + 2 NADP+ <=> Biopterin + 2 NADPH + 2 H+ (R01812, EC 1.5.1.33). Catalysed by pteridine reductase: D0B88_19070.
* 4a-Hydroxytetrahydrobiopterin <=> Dihydrobiopterin. 4a-Hydroxytetrahydrobiopterin <=> Dihydrobiopterin + H2O (R04734, EC 4.2.1.96). Catalysed by 4a-hydroxytetrahydrobiopterin dehydratase: D0B88_07085.
* Tetrahydrobiopterin <=> 7,8-Dihydrobiopterin. Tetrahydrobiopterin + NADP+ <=> 7,8-Dihydrobiopterin + NADPH + H+ (R11765, EC 1.5.1.3, 1.5.1.33). Catalysed by dihydrofolate reductase: D0B88_02085; pteridine reductase: D0B88_19070.
* O-Acetyl-L-serine <=> S-Sulfo-L-cysteine. O-Acetyl-L-serine + Thiosulfate <=> S-Sulfo-L-cysteine + Acetate (R03132, EC 2.5.1.144). Catalysed by S-sulfo-L-cysteine synthase (O-acetyl-L-serine-dependent): cysM (D0B88_16790).
* Naringenin <=> Naringenin 7-O-beta-D-glucoside. Naringenin 7-O-beta-D-glucoside + H2O <=> Naringenin + beta-D-Glucose (R13081, EC 3.2.1.21). Catalysed by beta-glucosidase: D0B88_04880, D0B88_05370, D0B88_11995.
* (S)-4-Hydroxymandelonitrile <=> Dhurrin. Dhurrin + H2O <=> (S)-4-Hydroxymandelonitrile + beta-D-Glucose (R10035, EC 3.2.1.21). Catalysed by beta-glucosidase: D0B88_04880, D0B88_05370, D0B88_11995.
* N-Acylsphingosine <=> Glucosylceramide. Glucosylceramide + H2O <=> D-Glucose + N-Acylsphingosine (R01498, EC 3.2.1.45). Catalysed by glucosylceramidase: D0B88_05730.
* Reduced FMN <=> Prenylated FMNH2. Dimethylallyl phosphate + Reduced FMN <=> Prenylated FMNH2 + Orthophosphate (R11225, EC 2.5.1.129). Catalysed by flavin prenyltransferase: D0B88_18080.
* L-Ribulose 5-phosphate <=> L-Ribulose. ATP + L-Ribulose <=> ADP + L-Ribulose 5-phosphate (R02439, EC 2.7.1.16). Catalysed by L-ribulokinase: D0B88_18755.
* S-(Hydroxymethyl)glutathione <=> S-Formylglutathione. S-(Hydroxymethyl)glutathione + NAD+ <=> S-Formylglutathione + NADH + H+ (R06983, EC 1.1.1.284). Catalysed by S-(hydroxymethyl)glutathione dehydrogenase / alcohol dehydrogenase: D0B88_02470.
* S-Formylglutathione <=> Formate. S-Formylglutathione + H2O <=> Formate + Glutathione (R00527, EC 3.1.2.12). Catalysed by S-formylglutathione hydrolase: fghA (D0B88_02475).
* (GalNAc)2 (GlcA)1 (S)2 <=> DWA-2. G12336 + H2O <=> DWA-2 + N-Acetylgalactosamine 4-sulfate (R07825, EC 3.2.1.35). Catalysed by hyaluronoglucosaminidase: D0B88_09995.
* Molybdoenzyme molybdenum cofactor <=> Guanylyl molybdenum cofactor. Molybdoenzyme molybdenum cofactor + GTP <=> Guanylyl molybdenum cofactor + Diphosphate (R11581, EC 2.7.7.77). Catalysed by molybdenum cofactor guanylyltransferase: mobA (D0B88_09955).
* Molybdoenzyme molybdenum cofactor <=> Cytidylyl molybdenum cofactor. Molybdoenzyme molybdenum cofactor + CTP <=> Cytidylyl molybdenum cofactor + Diphosphate (R11582, EC 2.7.7.76). Catalysed by molybdenum cofactor cytidylyltransferase: D0B88_00105.
* Propanoate <=> Propanoyl-CoA. ATP + Propanoate + CoA <=> AMP + Diphosphate + Propanoyl-CoA (R00925, EC 6.2.1.1). Catalysed by acetyl-CoA synthetase: acs.
* myo-Inositol 4-phosphate <=> myo-Inositol. myo-Inositol 4-phosphate + H2O <=> myo-Inositol + Orthophosphate (R01186, EC 3.1.3.25). Catalysed by myo-inositol-1(or 4)-monophosphatase: D0B88_15460.
* N-Carbamoylputrescine <=> Putrescine. N-Carbamoylputrescine + H2O <=> Putrescine + CO2 + Ammonia (R01152, EC 3.5.1.53). Catalysed by N-carbamoylputrescine amidase: D0B88_12210.
* Agmatine <=> N1-[(S)-3-amino-3-carboxypropyl]agmatine. N1-[(S)-3-amino-3-carboxypropyl]agmatine + NADP+ + H2O <=> Agmatine + L-Aspartate 4-semialdehyde + NADPH + H+ (R13291, EC 1.5.1.55). Catalysed by carboxyaminopropylagmatine dehydrogenase: D0B88_12070.
* N1-[(S)-3-amino-3-carboxypropyl]agmatine <=> N1-(3-Aminopropyl)agmatine. N1-[(S)-3-amino-3-carboxypropyl]agmatine <=> N1-(3-Aminopropyl)agmatine + CO2 (R13284, EC 4.1.1.127). Catalysed by carboxyaminopropylagmatine decarboxylase: nspC (D0B88_12075).
* 3,4-Dihydroxymandelaldehyde <=> 3,4-Dihydroxyphenylethyleneglycol. 3,4-Dihydroxyphenylethyleneglycol + NAD+ <=> 3,4-Dihydroxymandelaldehyde + NADH + H+ (R04880, EC 1.1.1.1). Catalysed by S-(hydroxymethyl)glutathione dehydrogenase / alcohol dehydrogenase: D0B88_02470.
* 3'-Phosphoadenylyl sulfate <=> Adenylyl sulfate. 3'-Phosphoadenylyl sulfate + H2O <=> Adenylyl sulfate + Orthophosphate (R00508, EC 3.1.3.7). Catalysed by 3'(2'), 5'-bisphosphate nucleotidase: cysQ (D0B88_05585).
* D-Galactose <=> D-Tagatose (R13545, EC 5.3.1.4). Catalysed by L-arabinose isomerase: D0B88_18745.
* UDP-L-arabinose <=> UDP-L-arabinofuranose (R09009, EC 5.4.99.9). Catalysed by UDP-galactopyranose mutase: D0B88_18290.
* Arabinan <=> L-Arabinose. Arabinan + H2O <=> Arabinan + L-Arabinose (R01762, EC 3.2.1.55). Catalysed by alpha-L-arabinofuranosidase: D0B88_17485.
* Lactose <=> alpha-D-Glucose + D-Galactose. Lactose + H2O <=> alpha-D-Glucose + D-Galactose (R01678, EC 3.2.1.23). Catalysed by beta-galactosidase: D0B88_10310, D0B88_12960.
* Raffinose <=> Sucrose. Raffinose + H2O <=> D-Galactose + Sucrose (R01103, EC 3.2.1.22). Catalysed by alpha-galactosidase: D0B88_02285.
* Raffinose <=> Melibiose. Raffinose + H2O <=> Melibiose + D-Fructose (R02410, EC 3.2.1.26). Catalysed by beta-fructofuranosidase: D0B88_09190.
